# Cardiolipin Biosynthesis CL(12:0/15:0/15:1(11Z)/18:1(9Z)) (SMP0006026, PW006824)

Organism: Saccharomyces cerevisiae
Category: Metabolite Pathway / Metabolic

## Description
The biosynthesis of cardiolipin (CL) begins in the endoplasmic reticulum. Glycerone phosphate interacts with an NADPH resulting in the release of NADP and glycerol 3-phosphate. Glycerol 3-phosphate reacts with glycerol-3-phosphate O-acyltransferase resulting in the release of 1-acyl-sn-glycerol 3-phosphate (lysophosphatidic acid or LysoPA). The resulting compound reacts with an acyl-CoA via lysophosphatidate acyltransferase, resulting in the release of a phosphatidic acid (PA or 1,2-diacyl-sn-glycerol 3-phosphate). Phosphatidic acid is transported to the mitochondrial outer membrane. Once in, it gets transported into the mitochondrial inner membrane. The phosphatidic acid reacts with cytidine triphosphate through a phosphatidate cytidyltransferase resulting in the release of a CDP-diacylglycerol (CDP-DG). The resulting compound reacts with a glycerol 3-phosphate through a CDP-diacylglycerol-glycerol-3-phosphate 3-phosphatidyltransferase resulting in the release of cytidine monophosphate and phosphatidylglycerophosphate (PGP). PGP reacts with phosphatidylglycerophosphatase GEP4 resulting in the release of phosphatidylglycerol (PG). PG reacts with a CDP-DG through a cardiolipin synthase resulting in the release of CL and cytidine monophosphate. Cardiolipin remodelling begins with the removal of an acyl chain to form 1-monolysocardiolipin (1-MLCL) via the lipase Cld1p. This is followed by the enzyme Taz1p transferring an acyl chain from a phospholipid (e.g. phosphatidylcholine) to reform cardiolipin.

## Steps
1. Hydrogen Ion + Glycerone phosphate + NADPH => NADP + Glycerol 3-phosphate
2. (2E)-Hexadecenoyl-CoA + Glycerol 3-phosphate => Coenzyme A + 1-palmitoylglycerol 3-phosphate; catalysed by Glycerol-3-phosphate O-acyltransferase (GPT2, SCT1)
3. Palmityl-CoA + 1-palmitoylglycerol 3-phosphate => Coenzyme A + PA(12:0/15:0); catalysed by oleoyl-CoA: lysophosphatidate acyltransferase (LOA1, ALE1, TGL4, SLC1, TGL5)
4. Transport: PA(12:0/15:0) [Mitochondrial Outer Membrane] => PA(12:0/15:0) [Inner Membrane]; transporter: Ups1/Mdm35p heterodimer (UPS1, MDM35)
5. Transport: PA(12:0/15:0) [Endoplasmic Reticulum] => PA(12:0/15:0) [Mitochondrial Outer Membrane]; transporter: ERMES COMPLEX (MMM1, MDM12, MDM10, MDM34)
6. Cytidine triphosphate + Hydrogen Ion + PA(12:0/15:0) => CDP-DG(12:0/15:0) + Pyrophosphate; catalysed by Phosphatidate cytidylyltransferase (CDS1, TAM41); EC 2.7.7.41
7. CDP-DG(12:0/15:0) + Glycerol 3-phosphate => Cytidine monophosphate + PGP(16:0/16:0) + Hydrogen Ion; catalysed by CDP-diacylglycerol--glycerol-3-phosphate 3-phosphatidyltransferase (PGS1); EC 2.7.8.5
8. Water + PGP(16:0/16:0) => PG(16:0/16:0) + Phosphate; catalysed by Phosphatidylglycerophosphatase GEP4, mitochondrial (GEP4); EC 3.1.3.27
9. PG(16:0/16:0) + CDP-DG(15:1(11Z)/18:1(9Z)) => Cytidine monophosphate + Hydrogen Ion + CL(12:0/15:0/15:1(11Z)/18:1(9Z)); catalysed by Cardiolipin synthase (CMP-forming) (CRD1); EC 2.7.8.41
10. CL(12:0/15:0/15:1(11Z)/18:1(9Z)) => CL(12:0/15:0/15:1(11Z)/18:1(9Z)) (the change is not specified)
11. CL(12:0/15:0/15:1(11Z)/18:1(9Z)) => 1-MLCL(0:0/16:0/16:0/16:0); catalysed by lipase Cldp1 (CENPK1137D_3078)
12. 1-MLCL(0:0/16:0/16:0/16:0) => 2-MLCL(16:0/16:0/16:0/0:0)
13. 2-MLCL(16:0/16:0/16:0/0:0) => 2-MLCL(16:0/16:0/16:0/0:0) (the change is not specified)
14. 2-MLCL(16:0/16:0/16:0/0:0) => CL(12:0/15:0/15:1(11Z)/18:1(9Z)); catalysed by transacylase Taz1p (CENPK1137D_1833)

## Proteins
Glycerol-3-phosphate O-acyltransferase 2 (GPT2, P36148); Glycerol-3-phosphate O-acyltransferase 1 (SCT1, P32784); acyl-CoA:lyso-phospholipid acyltransferase (ALE1, Q08548); Probable 1-acyl-sn-glycerol-3-phosphate acyltransferase (SLC1, P33333); Lipase 4 (TGL4, P36165); Lysophosphatidic acid:oleoyl-CoA acyltransferase 1 (LOA1, Q06508); Lipase 5 (TGL5, Q12043); CDP-diacylglycerol--glycerol-3-phosphate 3-phosphatidyltransferase (PGS1, P25578); Phosphatidate cytidylyltransferase, mitochondrial (TAM41, P53230); Phosphatidylglycerophosphatase GEP4, mitochondrial (GEP4, P38812); Protein UPS1, mitochondrial (UPS1, Q05776); Mitochondrial distribution and morphology protein 34 (MDM34, P53083); Phosphatidate cytidylyltransferase (CDS1, P38221); Mitochondrial distribution and morphology protein 35 (MDM35, O60200); Maintenance of mitochondrial morphology protein 1 (MMM1, P41800); Mitochondrial distribution and morphology protein 10 (MDM10, P18409); Mitochondrial distribution and morphology protein 12 (MDM12, Q92328); Cardiolipin synthase (CMP-forming) (CRD1, Q07560); lipase Cldp1 (CENPK1137D_3078, N1P9W4); transacylase Taz1p (CENPK1137D_1833, N1NWI7)

## Metabolites
(2E)-Hexadecenoyl-CoA; 1-MLCL(0:0/16:0/16:0/16:0); 1-palmitoylglycerol 3-phosphate; 2-MLCL(16:0/16:0/16:0/0:0); CDP-DG(12:0/15:0); CDP-DG(15:1(11Z)/18:1(9Z)); CL(12:0/15:0/15:1(11Z)/18:1(9Z)); Coenzyme A; Cytidine monophosphate; Cytidine triphosphate; Glycerol 3-phosphate; Glycerone phosphate; Hydrogen Ion; NADP; NADPH; PA(12:0/15:0); PG(16:0/16:0); PGP(16:0/16:0); Palmityl-CoA; Phosphate; Pyrophosphate; Water

## References
PMID 8196651, PMID 7961476, PMID 15210723, PMID 7476212, PMID 8789261, PMID 9169874, PMID 11544256, PMID 8196765, PMID 24374639, PMID 7608137, PMID 1332308, PMID 8972579, PMID 8203164